pcYeast (hongzhonglu/Unified_Yeast_GEMs_Database): Transport (part 1 of 13)
Organism: Saccharomyces cerevisiae S288C
3563 reactions and 167 genes.
The model file names no subsystems; reactions are grouped by the subsystem or pathway that their identifiers have in BiGG, VMH, KEGG or MetaCyc, so a group may be only a fragment of its pathway.

1. r_0005_forward
   UDP-D-glucose [cytoplasm] -> H+ [cytoplasm] + (1- GT 3)-beta-D-glucan [cell envelope] + UDP [cytoplasm]
   Genes: GSC2 [YGR032W]

2. r_1543_forward
   (1- GT 3)-beta-D-glucan [cell envelope] -> (1- GT 3)-beta-D-glucan [cytoplasm]

3. r_1543_reverse
   (1- GT 3)-beta-D-glucan [cytoplasm] -> (1- GT 3)-beta-D-glucan [cell envelope]

4. r_0005_forward
   UDP-D-glucose [cytoplasm] -> H+ [cytoplasm] + (1- GT 3)-beta-D-glucan [cell envelope] + UDP [cytoplasm]
   Genes: FKS1 [YLR342W]

5. r_0006_forward
   UDP-D-glucose [cytoplasm] -> H+ [cytoplasm] + UDP [cytoplasm] + (1- GT 6)-beta-D-glucan [cell envelope]
   Genes: SKN1 [YGR143W]

6. r_0006_forward
   UDP-D-glucose [cytoplasm] -> H+ [cytoplasm] + UDP [cytoplasm] + (1- GT 6)-beta-D-glucan [cell envelope]
   Genes: KRE6 [YPR159W]

7. r_0226_forward
   4 H+ [cytoplasm] + phosphate [mitochondrion] + ADP [mitochondrion] -> 3 H+ [mitochondrion] + H2O [mitochondrion] + ATP [mitochondrion]
   Genes: Q0080:Q0085:Q0130:YBL099W:YBR039W:YDL004W:YDR298C:YDR322C-A:YDR377W:YJR121W:YKL016C:YLR295C:YML081C-A:YPL078C:YPL271W

8. r_0226_forward
   4 H+ [cytoplasm] + phosphate [mitochondrion] + ADP [mitochondrion] -> 3 H+ [mitochondrion] + H2O [mitochondrion] + ATP [mitochondrion]
   Genes: Q0080:Q0085:Q0130:YBL099W:YBR039W:YDL004W:YDR298C:YDR377W:YJR121W:YKL016C:YLR295C:YML081C-A:YPL078C:YPL271W:YPR020W

9. r_0227_forward
   H2O [cytoplasm] + ATP [cytoplasm] -> phosphate [cytoplasm] + ADP [cytoplasm] + H+ [extracellular]
   Genes: YCR024C-A:YEL017C-A:YGL008C

10. r_0227_forward
   H2O [cytoplasm] + ATP [cytoplasm] -> phosphate [cytoplasm] + ADP [cytoplasm] + H+ [extracellular]
   Genes: YCR024C-A:YEL017C-A:YPL036W

11. r_0227_forward
   H2O [cytoplasm] + ATP [cytoplasm] -> phosphate [cytoplasm] + ADP [cytoplasm] + H+ [extracellular]
   Genes: YND1 [YER005W]

12. r_0271_forward
   H2O [cytoplasm] + chitin [cytoplasm] -> H+ [cytoplasm] + acetate [cytoplasm] + chitosan [cell envelope]
   Genes: CDA1 [YLR307W]

13. r_1106_forward
   acetate [cytoplasm] -> acetate [extracellular]
   Genes: ADY2 [YCR010C]

14. r_1106_reverse
   acetate [extracellular] -> acetate [cytoplasm]
   Genes: ADY2 [YCR010C]

15. r_1635_forward
   acetate [cytoplasm] -> acetate [nucleus]

16. r_1635_reverse
   acetate [nucleus] -> acetate [cytoplasm]

17. r_0271_forward
   H2O [cytoplasm] + chitin [cytoplasm] -> H+ [cytoplasm] + acetate [cytoplasm] + chitosan [cell envelope]
   Genes: CDA2 [YLR308W]

18. r_0770_forward
   H+ [cytoplasm] + NADH [cytoplasm] + ubiquinone-6 [mitochondrion] -> NAD [cytoplasm] + ubiquinol-6 [mitochondrion]
   Genes: NDE2 [YDL085W]

19. r_0770_forward
   H+ [cytoplasm] + NADH [cytoplasm] + ubiquinone-6 [mitochondrion] -> NAD [cytoplasm] + ubiquinol-6 [mitochondrion]
   Genes: NDE1 [YMR145C]

20. r_1028_forward
   H2O [cytoplasm] + ATP [cytoplasm] + taurocholic acid [cytoplasm] -> H+ [cytoplasm] + phosphate [cytoplasm] + ADP [cytoplasm] + taurocholic acid [vacuole]
   Genes: YBT1 [YLL048C]

21. r_1085_forward
   H+ [cytoplasm] + H2O [cytoplasm] + ATP [cytoplasm] -> phosphate [cytoplasm] + ADP [cytoplasm] + 2 H+ [Golgi]
   Genes: YBR127C:YDL185W:YEL027W:YEL051W:YGR020C:YHR026W:YHR039C-A:YKL080W:YLR447C:YMR054W:YOR332W:YPL234C:YPR036W

22. r_1086_forward
   H+ [cytoplasm] + H2O [cytoplasm] + ATP [cytoplasm] -> phosphate [cytoplasm] + ADP [cytoplasm] + 2 H+ [vacuole]
   Genes: YBR127C:YDL185W:YEL027W:YEL051W:YGR020C:YHR026W:YHR039C-A:YKL080W:YLR447C:YOR270C:YOR332W:YPL234C:YPR036W

23. r_1098_forward
   2-methylbutyl acetate [cytoplasm] -> 2-methylbutyl acetate [extracellular]

24. r_1101_forward
   H+ [extracellular] + gamma-aminobutyrate [extracellular] -> H+ [cytoplasm] + gamma-aminobutyrate [cytoplasm]
   Genes: UGA4 [YDL210W]

25. r_1608_forward
   gamma-aminobutyrate [cytoplasm] -> gamma-aminobutyrate [mitochondrion]

26. r_1608_reverse
   gamma-aminobutyrate [mitochondrion] -> gamma-aminobutyrate [cytoplasm]

27. r_1101_forward
   H+ [extracellular] + gamma-aminobutyrate [extracellular] -> H+ [cytoplasm] + gamma-aminobutyrate [cytoplasm]
   Genes: PUT4 [YOR348C]

28. r_1102_forward
   H+ [extracellular] + 5-aminolevulinate [extracellular] -> H+ [cytoplasm] + 5-aminolevulinate [cytoplasm]
   Genes: UGA4 [YDL210W]

29. r_1622_forward
   5-aminolevulinate [cytoplasm] -> 5-aminolevulinate [mitochondrion]

30. r_1622_reverse
   5-aminolevulinate [mitochondrion] -> 5-aminolevulinate [cytoplasm]

31. r_1107_forward
   ethyl acetate [cytoplasm] -> ethyl acetate [extracellular]

32. r_1108_forward
   H+ [extracellular] + adenine [extracellular] -> H+ [cytoplasm] + adenine [cytoplasm]
   Genes: FCY2 [YER056C]

33. r_1640_forward
   adenine [cytoplasm] -> adenine [mitochondrion]

34. r_1640_reverse
   adenine [mitochondrion] -> adenine [cytoplasm]

35. r_1108_forward
   H+ [extracellular] + adenine [extracellular] -> H+ [cytoplasm] + adenine [cytoplasm]
   Genes: FCY21 [YER060W]

36. r_1108_forward
   H+ [extracellular] + adenine [extracellular] -> H+ [cytoplasm] + adenine [cytoplasm]
   Genes: FCY22 [YER060W-A]

37. r_1108_forward
   H+ [extracellular] + adenine [extracellular] -> H+ [cytoplasm] + adenine [cytoplasm]
   Genes: TPN1 [YGL186C]

38. r_1109_forward
   H+ [extracellular] + adenosine [extracellular] -> H+ [cytoplasm] + adenosine [cytoplasm]
   Genes: FUN26 [YAL022C]

39. r_1110_forward
   ATP [mitochondrion] + ADP [cytoplasm] -> ATP [cytoplasm] + ADP [mitochondrion]
   Genes: PET9 [YBL030C]

40. r_1110_reverse
   ATP [cytoplasm] + ADP [mitochondrion] -> ATP [mitochondrion] + ADP [cytoplasm]
   Genes: PET9 [YBL030C]

41. r_1110_forward
   ATP [mitochondrion] + ADP [cytoplasm] -> ATP [cytoplasm] + ADP [mitochondrion]
   Genes: AAC3 [YBR085W]

42. r_1110_reverse
   ATP [cytoplasm] + ADP [mitochondrion] -> ATP [mitochondrion] + ADP [cytoplasm]
   Genes: AAC3 [YBR085W]

43. r_1110_forward
   ATP [mitochondrion] + ADP [cytoplasm] -> ATP [cytoplasm] + ADP [mitochondrion]
   Genes: AAC1 [YMR056C]

44. r_1110_reverse
   ATP [cytoplasm] + ADP [mitochondrion] -> ATP [mitochondrion] + ADP [cytoplasm]
   Genes: AAC1 [YMR056C]

45. r_1111_forward
   H+ [peroxisome] + ATP [cytoplasm] + ADP [peroxisome] -> H+ [cytoplasm] + ADP [cytoplasm] + ATP [peroxisome]
   Genes: ANT1 [YPR128C]

46. r_1113_forward
   allantoate [extracellular] -> allantoate [cytoplasm]
   Genes: DAL5 [YJR152W]

47. r_1114_forward
   allantoin [extracellular] -> allantoin [cytoplasm]
   Genes: DAL4 [YIR028W]

48. r_1115_forward
   ammonium [extracellular] -> ammonium [cytoplasm]
   Genes: ATO3 [YDR384C]

49. r_1115_reverse
   ammonium [cytoplasm] -> ammonium [extracellular]
   Genes: ATO3 [YDR384C]

50. r_1115_forward
   ammonium [extracellular] -> ammonium [cytoplasm]
   Genes: MEP1 [YGR121C]

51. r_1115_reverse
   ammonium [cytoplasm] -> ammonium [extracellular]
   Genes: MEP1 [YGR121C]

52. r_1115_forward
   ammonium [extracellular] -> ammonium [cytoplasm]
   Genes: MEP2 [YNL142W]

53. r_1115_reverse
   ammonium [cytoplasm] -> ammonium [extracellular]
   Genes: MEP2 [YNL142W]

54. r_1115_forward
   ammonium [extracellular] -> ammonium [cytoplasm]
   Genes: MEP3 [YPR138C]

55. r_1115_reverse
   ammonium [cytoplasm] -> ammonium [extracellular]
   Genes: MEP3 [YPR138C]

56. r_1116_forward
   H+ [peroxisome] + ATP [cytoplasm] + AMP [peroxisome] -> H+ [cytoplasm] + AMP [cytoplasm] + ATP [peroxisome]
   Genes: ANT1 [YPR128C]

57. r_1119_forward
   H+ [extracellular] + biotin [extracellular] -> H+ [cytoplasm] + biotin [cytoplasm]
   Genes: VHT1 [YGR065C]

58. r_1125_forward
   H+ [extracellular] + choline [extracellular] -> H+ [cytoplasm] + choline [cytoplasm]
   Genes: HNM1 [YGL077C]

59. r_1684_reverse
   choline [cytoplasm] -> choline [cell envelope]

60. r_1684_forward
   choline [cell envelope] -> choline [cytoplasm]

61. r_1129_forward
   CoA [cytoplasm] -> CoA [mitochondrion]
   Genes: LEU5 [YHR002W]

62. r_1132_forward
   H+ [extracellular] + cytidine [extracellular] -> H+ [cytoplasm] + cytidine [cytoplasm]
   Genes: FUN26 [YAL022C]

63. r_1133_forward
   H+ [extracellular] + cytosine [extracellular] -> H+ [cytoplasm] + cytosine [cytoplasm]
   Genes: FCY2 [YER056C]

64. r_1133_forward
   H+ [extracellular] + cytosine [extracellular] -> H+ [cytoplasm] + cytosine [cytoplasm]
   Genes: FCY21 [YER060W]

65. r_1133_forward
   H+ [extracellular] + cytosine [extracellular] -> H+ [cytoplasm] + cytosine [cytoplasm]
   Genes: FCY22 [YER060W-A]

66. r_1133_forward
   H+ [extracellular] + cytosine [extracellular] -> H+ [cytoplasm] + cytosine [cytoplasm]
   Genes: TPN1 [YGL186C]

67. r_1134_forward
   H+ [extracellular] + D-fructose [extracellular] -> H+ [cytoplasm] + D-fructose [cytoplasm]
   Genes: HXT15 [YDL245C]

68. r_1134_forward
   H+ [extracellular] + D-fructose [extracellular] -> H+ [cytoplasm] + D-fructose [cytoplasm]
   Genes: HXT7 [YDR342C]

69. r_1134_forward
   H+ [extracellular] + D-fructose [extracellular] -> H+ [cytoplasm] + D-fructose [cytoplasm]
   Genes: HXT6 [YDR343C]

70. r_1134_forward
   H+ [extracellular] + D-fructose [extracellular] -> H+ [cytoplasm] + D-fructose [cytoplasm]
   Genes: HXT3 [YDR345C]

71. r_1134_forward
   H+ [extracellular] + D-fructose [extracellular] -> H+ [cytoplasm] + D-fructose [cytoplasm]
   Genes: HXT13 [YEL069C]

72. r_1134_forward
   H+ [extracellular] + D-fructose [extracellular] -> H+ [cytoplasm] + D-fructose [cytoplasm]
   Genes: HXT10 [YFL011W]

73. r_1134_forward
   H+ [extracellular] + D-fructose [extracellular] -> H+ [cytoplasm] + D-fructose [cytoplasm]
   Genes: HXT4 [YHR092C]

74. r_1134_forward
   H+ [extracellular] + D-fructose [extracellular] -> H+ [cytoplasm] + D-fructose [cytoplasm]
   Genes: HXT1 [YHR094C]

75. r_1134_forward
   H+ [extracellular] + D-fructose [extracellular] -> H+ [cytoplasm] + D-fructose [cytoplasm]
   Genes: HXT5 [YHR096C]

76. r_1134_forward
   H+ [extracellular] + D-fructose [extracellular] -> H+ [cytoplasm] + D-fructose [cytoplasm]
   Genes: HXT8 [YJL214W]

77. r_1134_forward
   H+ [extracellular] + D-fructose [extracellular] -> H+ [cytoplasm] + D-fructose [cytoplasm]
   Genes: HXT9 [YJL219W]

78. r_1134_forward
   H+ [extracellular] + D-fructose [extracellular] -> H+ [cytoplasm] + D-fructose [cytoplasm]
   Genes: HXT16 [YJR158W]

79. r_1134_forward
   H+ [extracellular] + D-fructose [extracellular] -> H+ [cytoplasm] + D-fructose [cytoplasm]
   Genes: HXT2 [YMR011W]

80. r_1134_forward
   H+ [extracellular] + D-fructose [extracellular] -> H+ [cytoplasm] + D-fructose [cytoplasm]
   Genes: HXT17 [YNR072W]

81. r_1134_forward
   H+ [extracellular] + D-fructose [extracellular] -> H+ [cytoplasm] + D-fructose [cytoplasm]
   Genes: HXT11 [YOL156W]

82. r_1135_forward
   H+ [extracellular] + D-galactose [extracellular] -> H+ [cytoplasm] + D-galactose [cytoplasm]
   Genes: STL1 [YDR536W]

83. r_1135_forward
   H+ [extracellular] + D-galactose [extracellular] -> H+ [cytoplasm] + D-galactose [cytoplasm]
   Genes: HXT10 [YFL011W]

84. r_1135_forward
   H+ [extracellular] + D-galactose [extracellular] -> H+ [cytoplasm] + D-galactose [cytoplasm]
   Genes: HXT9 [YJL219W]

85. r_1135_forward
   H+ [extracellular] + D-galactose [extracellular] -> H+ [cytoplasm] + D-galactose [cytoplasm]
   Genes: GAL2 [YLR081W]

86. r_1135_forward
   H+ [extracellular] + D-galactose [extracellular] -> H+ [cytoplasm] + D-galactose [cytoplasm]
   Genes: HXT14 [YNL318C]

87. r_1135_forward
   H+ [extracellular] + D-galactose [extracellular] -> H+ [cytoplasm] + D-galactose [cytoplasm]
   Genes: HXT11 [YOL156W]

88. r_1139_forward
   H+ [extracellular] + D-mannose [extracellular] -> H+ [cytoplasm] + D-mannose [cytoplasm]
   Genes: HXT15 [YDL245C]

89. r_1139_forward
   H+ [extracellular] + D-mannose [extracellular] -> H+ [cytoplasm] + D-mannose [cytoplasm]
   Genes: HXT7 [YDR342C]

90. r_1139_forward
   H+ [extracellular] + D-mannose [extracellular] -> H+ [cytoplasm] + D-mannose [cytoplasm]
   Genes: HXT6 [YDR343C]

91. r_1139_forward
   H+ [extracellular] + D-mannose [extracellular] -> H+ [cytoplasm] + D-mannose [cytoplasm]
   Genes: HXT3 [YDR345C]

92. r_1139_forward
   H+ [extracellular] + D-mannose [extracellular] -> H+ [cytoplasm] + D-mannose [cytoplasm]
   Genes: HXT13 [YEL069C]

93. r_1139_forward
   H+ [extracellular] + D-mannose [extracellular] -> H+ [cytoplasm] + D-mannose [cytoplasm]
   Genes: HXT10 [YFL011W]

94. r_1139_forward
   H+ [extracellular] + D-mannose [extracellular] -> H+ [cytoplasm] + D-mannose [cytoplasm]
   Genes: HXT4 [YHR092C]

95. r_1139_forward
   H+ [extracellular] + D-mannose [extracellular] -> H+ [cytoplasm] + D-mannose [cytoplasm]
   Genes: HXT1 [YHR094C]

96. r_1139_forward
   H+ [extracellular] + D-mannose [extracellular] -> H+ [cytoplasm] + D-mannose [cytoplasm]
   Genes: HXT5 [YHR096C]

97. r_1139_forward
   H+ [extracellular] + D-mannose [extracellular] -> H+ [cytoplasm] + D-mannose [cytoplasm]
   Genes: HXT8 [YJL214W]

98. r_1139_forward
   H+ [extracellular] + D-mannose [extracellular] -> H+ [cytoplasm] + D-mannose [cytoplasm]
   Genes: HXT9 [YJL219W]

99. r_1139_forward
   H+ [extracellular] + D-mannose [extracellular] -> H+ [cytoplasm] + D-mannose [cytoplasm]
   Genes: HXT16 [YJR158W]

100. r_1139_forward
   H+ [extracellular] + D-mannose [extracellular] -> H+ [cytoplasm] + D-mannose [cytoplasm]
   Genes: HXT2 [YMR011W]

101. r_1139_forward
   H+ [extracellular] + D-mannose [extracellular] -> H+ [cytoplasm] + D-mannose [cytoplasm]
   Genes: HXT17 [YNR072W]

102. r_1139_forward
   H+ [extracellular] + D-mannose [extracellular] -> H+ [cytoplasm] + D-mannose [cytoplasm]
   Genes: HXT11 [YOL156W]

103. r_1151_forward
   FADH2 [mitochondrion] -> FADH2 [cytoplasm]
   Genes: FLX1 [YIL134W]

104. r_1166_forward
   D-glucose [extracellular] -> D-glucose [cytoplasm]
   Genes: HXT15 [YDL245C]

105. r_1805_forward
   D-glucose [cytoplasm] -> D-glucose [vacuole]

106. r_1805_reverse
   D-glucose [vacuole] -> D-glucose [cytoplasm]

107. r_1166_forward
   D-glucose [extracellular] -> D-glucose [cytoplasm]
   Genes: MPH2 [YDL247W]

108. r_1166_forward
   D-glucose [extracellular] -> D-glucose [cytoplasm]
   Genes: HXT7 [YDR342C]

109. r_1166_forward
   D-glucose [extracellular] -> D-glucose [cytoplasm]
   Genes: HXT6 [YDR343C]

110. r_1166_forward
   D-glucose [extracellular] -> D-glucose [cytoplasm]
   Genes: HXT3 [YDR345C]

111. r_1166_forward
   D-glucose [extracellular] -> D-glucose [cytoplasm]
   Genes: STL1 [YDR536W]

112. r_1166_forward
   D-glucose [extracellular] -> D-glucose [cytoplasm]
   Genes: HXT13 [YEL069C]

113. r_1166_forward
   D-glucose [extracellular] -> D-glucose [cytoplasm]
   Genes: HXT10 [YFL011W]

114. r_1166_forward
   D-glucose [extracellular] -> D-glucose [cytoplasm]
   Genes: HXT4 [YHR092C]

115. r_1166_forward
   D-glucose [extracellular] -> D-glucose [cytoplasm]
   Genes: HXT1 [YHR094C]

116. r_1166_forward
   D-glucose [extracellular] -> D-glucose [cytoplasm]
   Genes: HXT5 [YHR096C]

117. r_1166_forward
   D-glucose [extracellular] -> D-glucose [cytoplasm]
   Genes: HXT8 [YJL214W]

118. r_1166_forward
   D-glucose [extracellular] -> D-glucose [cytoplasm]
   Genes: HXT9 [YJL219W]

119. r_1166_forward
   D-glucose [extracellular] -> D-glucose [cytoplasm]
   Genes: HXT16 [YJR158W]

120. r_1166_forward
   D-glucose [extracellular] -> D-glucose [cytoplasm]
   Genes: MPH3 [YJR160C]

121. r_1166_forward
   D-glucose [extracellular] -> D-glucose [cytoplasm]
   Genes: GAL2 [YLR081W]

122. r_1166_forward
   D-glucose [extracellular] -> D-glucose [cytoplasm]
   Genes: HXT2 [YMR011W]

123. r_1166_forward
   D-glucose [extracellular] -> D-glucose [cytoplasm]
   Genes: HXT17 [YNR072W]

124. r_1166_forward
   D-glucose [extracellular] -> D-glucose [cytoplasm]
   Genes: HXT11 [YOL156W]

125. r_1167_forward
   glutathione [extracellular] -> glutathione [cytoplasm]
   Genes: OPT1 [YJL212C]

126. r_0964_forward
   H2O [cytoplasm] + ATP [cytoplasm] + glutathione [cytoplasm] -> H+ [cytoplasm] + phosphate [cytoplasm] + ADP [cytoplasm] + glutathione [vacuole]
   Genes: YCF1 [YDR135C]

127. r_1168_reverse
   glutathione [vacuole] -> glutathione [cytoplasm]
   Genes: YCF1 [YDR135C]

128. r_1168_forward
   glutathione [cytoplasm] -> glutathione [vacuole]
   Genes: YCF1 [YDR135C]

129. r_1168_reverse
   glutathione [vacuole] -> glutathione [cytoplasm]
   Genes: BPT1 [YLL015W]

130. r_1168_forward
   glutathione [cytoplasm] -> glutathione [vacuole]
   Genes: BPT1 [YLL015W]

131. r_1174_forward
   glycogen [cytoplasm] -> glycogen [vacuole]

132. r_1175_forward
   H+ [cytoplasm] + GDP [mitochondrion] + GTP [cytoplasm] -> H+ [mitochondrion] + GTP [mitochondrion] + GDP [cytoplasm]
   Genes: GGC1 [YDL198C]

133. r_1177_forward
   H+ [extracellular] + myo-inositol [extracellular] -> H+ [cytoplasm] + myo-inositol [cytoplasm]
   Genes: ITR1 [YDR497C]

134. r_3546_forward
   myo-inositol [cytoplasm] -> myo-inositol [endoplasmic reticulum membrane]

135. r_3546_reverse
   myo-inositol [endoplasmic reticulum membrane] -> myo-inositol [cytoplasm]

136. r_1177_forward
   H+ [extracellular] + myo-inositol [extracellular] -> H+ [cytoplasm] + myo-inositol [cytoplasm]
   Genes: ITR2 [YOL103W]

137. r_1178_forward
   iron [extracellular] -> iron [cytoplasm]
   Genes: FET4 [YMR319C]

138. r_1179_forward
   iron [cytoplasm] -> iron [mitochondrion]

139. r_1180_forward
   isoamyl acetate [cytoplasm] -> isoamyl acetate [extracellular]

140. r_1181_forward
   isobutyl acetate [cytoplasm] -> isobutyl acetate [extracellular]

141. r_1189_forward
   H+ [vacuole] + L-aspartate [vacuole] -> H+ [cytoplasm] + L-aspartate [cytoplasm]
   Genes: AVT6 [YER119C]

142. r_1190_reverse
   H+ [cytoplasm] + L-aspartate [cytoplasm] -> H+ [extracellular] + L-aspartate [extracellular]
   Genes: AGP3 [YFL055W]

143. r_1190_forward
   H+ [extracellular] + L-aspartate [extracellular] -> H+ [cytoplasm] + L-aspartate [cytoplasm]
   Genes: AGP3 [YFL055W]

144. r_1190_reverse
   H+ [cytoplasm] + L-aspartate [cytoplasm] -> H+ [extracellular] + L-aspartate [extracellular]
   Genes: GAP1 [YKR039W]

145. r_1190_forward
   H+ [extracellular] + L-aspartate [extracellular] -> H+ [cytoplasm] + L-aspartate [cytoplasm]
   Genes: GAP1 [YKR039W]

146. r_1190_reverse
   H+ [cytoplasm] + L-aspartate [cytoplasm] -> H+ [extracellular] + L-aspartate [extracellular]
   Genes: DIP5 [YPL265W]

147. r_1190_forward
   H+ [extracellular] + L-aspartate [extracellular] -> H+ [cytoplasm] + L-aspartate [cytoplasm]
   Genes: DIP5 [YPL265W]

148. r_1659_forward
   L-aspartate [cytoplasm] + L-glutamate [peroxisome] -> L-glutamate [cytoplasm] + L-aspartate [peroxisome]

149. r_1659_reverse
   L-glutamate [cytoplasm] + L-aspartate [peroxisome] -> L-aspartate [cytoplasm] + L-glutamate [peroxisome]

150. r_1118_forward
   L-glutamate [cytoplasm] + L-aspartate [mitochondrion] -> L-glutamate [mitochondrion] + L-aspartate [cytoplasm]
   Genes: AGC1 [YPR021C]

151. r_1194_forward
   L-glutamate [cytoplasm] -> L-glutamate [mitochondrion]
   Genes: AGC1 [YPR021C]

152. r_1196_reverse
   H+ [cytoplasm] + L-glutamate [cytoplasm] -> H+ [extracellular] + L-glutamate [extracellular]
   Genes: AGP1 [YCL025C]

153. r_1196_forward
   H+ [extracellular] + L-glutamate [extracellular] -> H+ [cytoplasm] + L-glutamate [cytoplasm]
   Genes: AGP1 [YCL025C]

154. r_1196_reverse
   H+ [cytoplasm] + L-glutamate [cytoplasm] -> H+ [extracellular] + L-glutamate [extracellular]
   Genes: AGP3 [YFL055W]

155. r_1196_forward
   H+ [extracellular] + L-glutamate [extracellular] -> H+ [cytoplasm] + L-glutamate [cytoplasm]
   Genes: AGP3 [YFL055W]

156. r_1196_reverse
   H+ [cytoplasm] + L-glutamate [cytoplasm] -> H+ [extracellular] + L-glutamate [extracellular]
   Genes: GAP1 [YKR039W]

157. r_1196_forward
   H+ [extracellular] + L-glutamate [extracellular] -> H+ [cytoplasm] + L-glutamate [cytoplasm]
   Genes: GAP1 [YKR039W]

158. r_1196_reverse
   H+ [cytoplasm] + L-glutamate [cytoplasm] -> H+ [extracellular] + L-glutamate [extracellular]
   Genes: DIP5 [YPL265W]

159. r_1196_forward
   H+ [extracellular] + L-glutamate [extracellular] -> H+ [cytoplasm] + L-glutamate [cytoplasm]
   Genes: DIP5 [YPL265W]

160. r_1890_forward
   L-glutamate [cytoplasm] -> L-glutamate [nucleus]

161. r_1890_reverse
   L-glutamate [nucleus] -> L-glutamate [cytoplasm]

162. r_1193_forward
   H+ [vacuole] + L-cystine [vacuole] -> H+ [cytoplasm] + L-cystine [cytoplasm]
   Genes: ERS1 [YCR075C]

163. r_1195_forward
   H+ [vacuole] + L-glutamate [vacuole] -> H+ [cytoplasm] + L-glutamate [cytoplasm]
   Genes: AVT6 [YER119C]

164. r_1207_forward
   H+ [extracellular] + (S)-lactate [extracellular] -> H+ [cytoplasm] + (S)-lactate [cytoplasm]
   Genes: JEN1 [YKL217W]

165. r_0004_forward
   2 ferricytochrome c [mitochondrion] + (S)-lactate [cytoplasm] -> 2 ferrocytochrome c [mitochondrion] + pyruvate [cytoplasm]
   Genes: YEL039C:YML054C

166. r_0438_forward
   4 ferrocytochrome c [mitochondrion] + 8 H+ [mitochondrion] + oxygen [mitochondrion] -> 4 ferricytochrome c [mitochondrion] + 4 H+ [cytoplasm] + 2 H2O [mitochondrion]
   Genes: Q0045:Q0250:Q0275:YDL067C:YEL039C:YGL187C:YGL191W:YHR051W:YIL111W:YLR038C:YLR395C:YMR256C

167. r_0001_forward
   (R)-lactate [cytoplasm] + 2 ferricytochrome c [mitochondrion] -> 2 ferrocytochrome c [mitochondrion] + pyruvate [cytoplasm]
   Genes: YDL174C:YEL039C

168. r_0438_forward
   4 ferrocytochrome c [mitochondrion] + 8 H+ [mitochondrion] + oxygen [mitochondrion] -> 4 ferricytochrome c [mitochondrion] + 4 H+ [cytoplasm] + 2 H2O [mitochondrion]
   Genes: Q0045:Q0250:Q0275:YDL067C:YEL039C:YGL187C:YGL191W:YHR051W:YLR038C:YLR395C:YMR256C:YNL052W

169. r_0001_forward
   (R)-lactate [cytoplasm] + 2 ferricytochrome c [mitochondrion] -> 2 ferrocytochrome c [mitochondrion] + pyruvate [cytoplasm]
   Genes: YDL174C:YJR048W

170. r_0438_forward
   4 ferrocytochrome c [mitochondrion] + 8 H+ [mitochondrion] + oxygen [mitochondrion] -> 4 ferricytochrome c [mitochondrion] + 4 H+ [cytoplasm] + 2 H2O [mitochondrion]
   Genes: Q0045:Q0250:Q0275:YDL067C:YGL187C:YGL191W:YHR051W:YIL111W:YJR048W:YLR038C:YLR395C:YMR256C

171. r_0001_forward
   (R)-lactate [cytoplasm] + 2 ferricytochrome c [mitochondrion] -> 2 ferrocytochrome c [mitochondrion] + pyruvate [cytoplasm]
   Genes: YEL039C:YEL071W

172. r_0438_forward
   4 ferrocytochrome c [mitochondrion] + 8 H+ [mitochondrion] + oxygen [mitochondrion] -> 4 ferricytochrome c [mitochondrion] + 4 H+ [cytoplasm] + 2 H2O [mitochondrion]
   Genes: Q0045:Q0250:Q0275:YDL067C:YGL187C:YGL191W:YHR051W:YJR048W:YLR038C:YLR395C:YMR256C:YNL052W

173. r_0001_forward
   (R)-lactate [cytoplasm] + 2 ferricytochrome c [mitochondrion] -> 2 ferrocytochrome c [mitochondrion] + pyruvate [cytoplasm]
   Genes: YEL071W:YJR048W

174. r_1138_reverse
   pyruvate [cytoplasm] + (R)-lactate [mitochondrion] -> (R)-lactate [cytoplasm] + pyruvate [mitochondrion]

175. r_1136_reverse
   (R)-lactate [cytoplasm] + H+ [cytoplasm] -> H+ [extracellular] + (R)-lactate [extracellular]
   Genes: JEN1 [YKL217W]

176. r_1136_forward
   H+ [extracellular] + (R)-lactate [extracellular] -> (R)-lactate [cytoplasm] + H+ [cytoplasm]
   Genes: JEN1 [YKL217W]

177. r_1137_forward
   (R)-lactate [cytoplasm] + H+ [cytoplasm] -> (R)-lactate [mitochondrion] + H+ [mitochondrion]

178. r_1138_forward
   (R)-lactate [cytoplasm] + pyruvate [mitochondrion] -> pyruvate [cytoplasm] + (R)-lactate [mitochondrion]

179. r_1254_reverse
   pyruvate [cytoplasm] + H+ [cytoplasm] -> H+ [extracellular] + pyruvate [extracellular]
   Genes: JEN1 [YKL217W]

180. r_1254_forward
   H+ [extracellular] + pyruvate [extracellular] -> pyruvate [cytoplasm] + H+ [cytoplasm]
   Genes: JEN1 [YKL217W]

181. r_2034_forward
   pyruvate [cytoplasm] + H+ [cytoplasm] -> pyruvate [mitochondrion] + H+ [mitochondrion]
   Genes: YGL080W:YGR243W

182. r_2034_forward
   pyruvate [cytoplasm] + H+ [cytoplasm] -> pyruvate [mitochondrion] + H+ [mitochondrion]
   Genes: YGL080W:YHR162W

183. r_0004_forward
   2 ferricytochrome c [mitochondrion] + (S)-lactate [cytoplasm] -> 2 ferrocytochrome c [mitochondrion] + pyruvate [cytoplasm]
   Genes: YJR048W:YML054C

184. r_0439_forward
   2 ferricytochrome c [mitochondrion] + 2 H+ [mitochondrion] + ubiquinol-6 [mitochondrion] -> 2 ferrocytochrome c [mitochondrion] + 4 H+ [cytoplasm] + ubiquinone-6 [mitochondrion]
   Genes: Q0105:YBL045C:YDR529C:YEL024W:YEL039C:YFR033C:YGR183C:YHR001W-A:YJL166W:YOR065W:YPR191W

185. r_0439_forward
   2 ferricytochrome c [mitochondrion] + 2 H+ [mitochondrion] + ubiquinol-6 [mitochondrion] -> 2 ferrocytochrome c [mitochondrion] + 4 H+ [cytoplasm] + ubiquinone-6 [mitochondrion]
   Genes: Q0105:YBL045C:YDR529C:YEL024W:YFR033C:YGR183C:YHR001W-A:YJL166W:YJR048W:YOR065W:YPR191W

186. r_1206_forward
   (S)-lactate [cytoplasm] -> (S)-lactate [mitochondrion]
   Genes: JEN1 [YKL217W]

187. r_1206_reverse
   (S)-lactate [mitochondrion] -> (S)-lactate [cytoplasm]
   Genes: JEN1 [YKL217W]

188. r_1227_forward
   H+ [extracellular] + maltose [extracellular] -> H+ [cytoplasm] + maltose [cytoplasm]
   Genes: MAL31 [YBR298C]

189. r_1227_forward
   H+ [extracellular] + maltose [extracellular] -> H+ [cytoplasm] + maltose [cytoplasm]
   Genes: MPH2 [YDL247W]

190. r_1227_forward
   H+ [extracellular] + maltose [extracellular] -> H+ [cytoplasm] + maltose [cytoplasm]
   Genes: MAL11 [YGR289C]

191. r_1227_forward
   H+ [extracellular] + maltose [extracellular] -> H+ [cytoplasm] + maltose [cytoplasm]
   Genes: MPH3 [YJR160C]

192. r_1228_forward
   N,N'-diformyldityrosine [cytoplasm] -> N,N'-diformyldityrosine [extracellular]
   Genes: DTR1 [YBR180W]

193. r_1229_forward
   NAD [cytoplasm] -> NAD [mitochondrion]
   Genes: YEA6 [YEL006W]

194. r_1229_forward
   NAD [cytoplasm] -> NAD [mitochondrion]
   Genes: YIA6 [YIL006W]

195. r_1230_forward
   NAD [cytoplasm] + dAMP [mitochondrion] -> NAD [mitochondrion] + dAMP [cytoplasm]
   Genes: YIA6 [YIL006W]

196. r_1231_forward
   NAD [cytoplasm] + AMP [mitochondrion] -> NAD [mitochondrion] + AMP [cytoplasm]
   Genes: YIA6 [YIL006W]

197. r_1232_forward
   NAD [cytoplasm] + dGMP [mitochondrion] -> NAD [mitochondrion] + dGMP [cytoplasm]
   Genes: YIA6 [YIL006W]

198. r_1237_forward
   H+ [cytoplasm] + ornithine [mitochondrion] -> H+ [mitochondrion] + ornithine [cytoplasm]
   Genes: ORT1 [YOR130C]

199. r_1238_reverse
   H+ [cytoplasm] + ornithine [cytoplasm] -> H+ [extracellular] + ornithine [extracellular]
   Genes: CAN1 [YEL063C]

200. r_1238_forward
   H+ [extracellular] + ornithine [extracellular] -> H+ [cytoplasm] + ornithine [cytoplasm]
   Genes: CAN1 [YEL063C]

201. r_1238_reverse
   H+ [cytoplasm] + ornithine [cytoplasm] -> H+ [extracellular] + ornithine [extracellular]
   Genes: GAP1 [YKR039W]

202. r_1238_forward
   H+ [extracellular] + ornithine [extracellular] -> H+ [cytoplasm] + ornithine [cytoplasm]
   Genes: GAP1 [YKR039W]

203. r_1243_forward
   phenethyl acetate [cytoplasm] -> phenethyl acetate [extracellular]

204. r_1244_forward
   phosphate [extracellular] + H+ [extracellular] -> H+ [cytoplasm] + phosphate [cytoplasm]
   Genes: PHO89 [YBR296C]

205. r_1244_reverse
   H+ [cytoplasm] + phosphate [cytoplasm] -> phosphate [extracellular] + H+ [extracellular]
   Genes: PHO89 [YBR296C]

206. r_1244_forward
   phosphate [extracellular] + H+ [extracellular] -> H+ [cytoplasm] + phosphate [cytoplasm]
   Genes: PHO87 [YCR037C]

207. r_1244_reverse
   H+ [cytoplasm] + phosphate [cytoplasm] -> phosphate [extracellular] + H+ [extracellular]
   Genes: PHO87 [YCR037C]

208. r_1244_forward
   phosphate [extracellular] + H+ [extracellular] -> H+ [cytoplasm] + phosphate [cytoplasm]
   Genes: PHO90 [YJL198W]

209. r_1244_reverse
   H+ [cytoplasm] + phosphate [cytoplasm] -> phosphate [extracellular] + H+ [extracellular]
   Genes: PHO90 [YJL198W]

210. r_1244_forward
   phosphate [extracellular] + H+ [extracellular] -> H+ [cytoplasm] + phosphate [cytoplasm]
   Genes: PHO84 [YML123C]

211. r_1244_reverse
   H+ [cytoplasm] + phosphate [cytoplasm] -> phosphate [extracellular] + H+ [extracellular]
   Genes: PHO84 [YML123C]

212. r_1244_forward
   phosphate [extracellular] + H+ [extracellular] -> H+ [cytoplasm] + phosphate [cytoplasm]
   Genes: PHO91 [YNR013C]

213. r_1244_reverse
   H+ [cytoplasm] + phosphate [cytoplasm] -> phosphate [extracellular] + H+ [extracellular]
   Genes: PHO91 [YNR013C]

214. r_1245_forward
   H+ [cytoplasm] + phosphate [cytoplasm] -> H+ [mitochondrion] + phosphate [mitochondrion]
   Genes: PIC2 [YER053C]

215. r_1245_forward
   H+ [cytoplasm] + phosphate [cytoplasm] -> H+ [mitochondrion] + phosphate [mitochondrion]
   Genes: MIR1 [YJR077C]

216. r_1255_forward
   H+ [extracellular] + S-adenosyl-L-methionine [extracellular] -> H+ [cytoplasm] + S-adenosyl-L-methionine [cytoplasm]
   Genes: SAM3 [YPL274W]

217. r_1256_forward
   S-adenosyl-L-methionine [cytoplasm] -> S-adenosyl-L-methionine [mitochondrion]
   Genes: PET8 [YNL003C]

218. r_1256_reverse
   S-adenosyl-L-methionine [mitochondrion] -> S-adenosyl-L-methionine [cytoplasm]
   Genes: PET8 [YNL003C]

219. r_3547_forward
   S-adenosyl-L-methionine [cytoplasm] -> S-adenosyl-L-methionine [endoplasmic reticulum membrane]

220. r_3547_reverse
   S-adenosyl-L-methionine [endoplasmic reticulum membrane] -> S-adenosyl-L-methionine [cytoplasm]

221. SAM transporting into nucleus
   S-adenosyl-L-methionine [cytoplasm] -> S-adenosyl-L-methionine [nucleus]

222. SAM transporting from nucleus
   S-adenosyl-L-methionine [nucleus] -> S-adenosyl-L-methionine [cytoplasm]

223. r_1257_forward
   H+ [extracellular] + S-methyl-L-methionine [extracellular] -> H+ [cytoplasm] + S-methyl-L-methionine [cytoplasm]
   Genes: MMP1 [YLL061W]

224. r_1258_forward
   H+ [extracellular] + sodium [cytoplasm] -> H+ [cytoplasm] + sodium [extracellular]
   Genes: NHA1 [YLR138W]

225. r_1258_reverse
   H+ [cytoplasm] + sodium [extracellular] -> H+ [extracellular] + sodium [cytoplasm]
   Genes: NHA1 [YLR138W]

226. r_1266_forward
   sulphate [extracellular] -> sulphate [cytoplasm]
   Genes: SUL1 [YBR294W]

227. r_1266_forward
   sulphate [extracellular] -> sulphate [cytoplasm]
   Genes: SUL2 [YLR092W]

228. r_1267_forward
   sulphite [cytoplasm] -> sulphite [extracellular]
   Genes: SSU1 [YPL092W]

229. r_1269_forward
   TDP [cytoplasm] -> TDP [mitochondrion]
   Genes: TPC1 [YGR096W]

230. r_1270_forward
   H+ [extracellular] + thiamine [extracellular] -> H+ [cytoplasm] + thiamine [cytoplasm]
   Genes: THI7 [YLR237W]

231. r_1270_forward
   H+ [extracellular] + thiamine [extracellular] -> H+ [cytoplasm] + thiamine [cytoplasm]
   Genes: NRT1 [YOR071C]

232. r_1270_forward
   H+ [extracellular] + thiamine [extracellular] -> H+ [cytoplasm] + thiamine [cytoplasm]
   Genes: THI72 [YOR192C]

233. r_1271_forward
   UDP-D-galactose [cytoplasm] -> UDP-D-galactose [Golgi]
   Genes: HUT1 [YPL244C]

234. r_1272_forward
   H+ [extracellular] + uracil [extracellular] -> H+ [cytoplasm] + uracil [cytoplasm]
   Genes: FUR4 [YBR021W]

235. r_1274_forward
   H+ [extracellular] + uridine [extracellular] -> H+ [cytoplasm] + uridine [cytoplasm]
   Genes: FUI1 [YBL042C]

236. r_1277_forward
   H2O [extracellular] -> H2O [cytoplasm]
   Genes: AQY2 [YLL052C]

237. r_1277_reverse
   H2O [cytoplasm] -> H2O [extracellular]
   Genes: AQY2 [YLL052C]

238. r_1277_forward
   H2O [extracellular] -> H2O [cytoplasm]
   Genes: AQY1 [YPR192W]

239. r_1277_reverse
   H2O [cytoplasm] -> H2O [extracellular]
   Genes: AQY1 [YPR192W]

240. r_1638_forward
   O-acetylcarnitine [peroxisome] -> O-acetylcarnitine [cytoplasm]

241. r_1120_forward
   O-acetylcarnitine [cytoplasm] + (R)-carnitine [mitochondrion] -> (R)-carnitine [cytoplasm] + O-acetylcarnitine [mitochondrion]
   Genes: CRC1 [YOR100C]

242. r_1191_reverse
   (R)-carnitine [cytoplasm] -> (R)-carnitine [extracellular]
   Genes: AGP2 [YBR132C]

243. r_1191_forward
   (R)-carnitine [extracellular] -> (R)-carnitine [cytoplasm]
   Genes: AGP2 [YBR132C]

244. r_1673_forward
   (R)-carnitine [cytoplasm] -> (R)-carnitine [peroxisome]

245. r_1674_forward
   (R)-carnitine [cytoplasm] + O-acetylcarnitine [peroxisome] -> O-acetylcarnitine [cytoplasm] + (R)-carnitine [peroxisome]

246. r_1976_forward
   O-acetylcarnitine [cytoplasm] -> O-acetylcarnitine [mitochondrion]

247. r_1644_forward
   ADP [cytoplasm] -> ADP [nucleus]

248. r_1644_reverse
   ADP [nucleus] -> ADP [cytoplasm]

249. r_1645_forward
   ADP [cytoplasm] -> ADP [endoplasmic reticulum]

250. r_1645_reverse
   ADP [endoplasmic reticulum] -> ADP [cytoplasm]

251. r_1656_forward
   AMP [nucleus] -> AMP [cytoplasm]

252. r_1656_reverse
   AMP [cytoplasm] -> AMP [nucleus]

253. r_1660_forward
   ATP [cytoplasm] -> ATP [nucleus]

254. r_1660_reverse
   ATP [nucleus] -> ATP [cytoplasm]

255. r_1661_forward
   ATP [cytoplasm] -> ATP [endoplasmic reticulum]

256. r_1661_reverse
   ATP [endoplasmic reticulum] -> ATP [cytoplasm]

257. r_1691_forward
   CO2 [cytoplasm] -> CO2 [endoplasmic reticulum]

258. r_1691_reverse
   CO2 [endoplasmic reticulum] -> CO2 [cytoplasm]

259. r_1694_forward
   CO2 [nucleus] -> CO2 [cytoplasm]

260. r_1694_reverse
   CO2 [cytoplasm] -> CO2 [nucleus]

261. r_1695_forward
   CO2 [cytoplasm] -> CO2 [peroxisome]

262. r_1695_reverse
   CO2 [peroxisome] -> CO2 [cytoplasm]

263. r_1696_forward
   CO2 [cytoplasm] -> CO2 [mitochondrion]

264. r_1696_reverse
   CO2 [mitochondrion] -> CO2 [cytoplasm]

265. r_1697_forward
   CO2 [cytoplasm] -> CO2 [extracellular]

266. r_1697_reverse
   CO2 [extracellular] -> CO2 [cytoplasm]

267. r_1698_forward
   CoA [cytoplasm] -> CoA [endoplasmic reticulum]

268. r_1698_reverse
   CoA [endoplasmic reticulum] -> CoA [cytoplasm]

269. r_1699_forward
   CoA [cytoplasm] -> CoA [nucleus]

270. r_1699_reverse
   CoA [nucleus] -> CoA [cytoplasm]

271. r_1700_forward
   CoA [peroxisome] -> CoA [cytoplasm]

272. r_1700_reverse
   CoA [cytoplasm] -> CoA [peroxisome]

273. r_1728_forward
   2'-deoxyadenosine [extracellular] -> 2'-deoxyadenosine [cytoplasm]

274. r_1731_forward
   deoxycytidine [extracellular] -> deoxycytidine [cytoplasm]

275. r_1732_forward
   2'-deoxyguanosine [extracellular] -> 2'-deoxyguanosine [cytoplasm]

276. r_1733_forward
   2'-deoxyinosine [extracellular] -> 2'-deoxyinosine [cytoplasm]

277. r_1735_forward
   2'-deoxyuridine [extracellular] -> 2'-deoxyuridine [cytoplasm]

278. r_1747_forward
   diphosphate [cytoplasm] -> diphosphate [peroxisome]

279. r_1747_reverse
   diphosphate [peroxisome] -> diphosphate [cytoplasm]

280. r_1794_forward
   formate [mitochondrion] -> formate [cytoplasm]

281. r_1795_reverse
   formate [cytoplasm] -> formate [extracellular]

282. r_1795_forward
   formate [extracellular] -> formate [cytoplasm]

283. r_1801_forward
   GDP [Golgi] -> GDP [cytoplasm]

284. r_1801_reverse
   GDP [cytoplasm] -> GDP [Golgi]

285. r_1802_forward
   GDP [cytoplasm] -> GDP [nucleus]

286. r_1802_reverse
   GDP [nucleus] -> GDP [cytoplasm]

287. r_1823_forward
   guanosine [extracellular] -> guanosine [cytoplasm]

288. r_1822_forward
   guanosine [cytoplasm] -> guanosine [mitochondrion]

289. r_1824_forward
   H+ [extracellular] -> H+ [cytoplasm]

290. r_1824_reverse
   H+ [cytoplasm] -> H+ [extracellular]

291. r_1825_forward
   H+ [cytoplasm] -> H+ [endoplasmic reticulum]

292. r_1825_reverse
   H+ [endoplasmic reticulum] -> H+ [cytoplasm]

293. r_1826_forward
   H+ [cytoplasm] -> H+ [Golgi]

294. r_1826_reverse
   H+ [Golgi] -> H+ [cytoplasm]

295. r_1827_forward
   H+ [cytoplasm] -> H+ [lipid particle]

296. r_1827_reverse
   H+ [lipid particle] -> H+ [cytoplasm]

297. r_1829_forward
   H+ [cytoplasm] -> H+ [nucleus]

298. r_1829_reverse
   H+ [nucleus] -> H+ [cytoplasm]

299. r_1830_forward
   H+ [cytoplasm] -> H+ [peroxisome]

300. r_1830_reverse
   H+ [peroxisome] -> H+ [cytoplasm]

301. r_1831_forward
   H+ [cytoplasm] -> H+ [vacuole]

302. r_1831_reverse
   H+ [vacuole] -> H+ [cytoplasm]

303. r_1839_forward
   hydrogen peroxide [cytoplasm] -> hydrogen peroxide [nucleus]

304. r_1839_reverse
   hydrogen peroxide [nucleus] -> hydrogen peroxide [cytoplasm]

305. r_1848_forward
   inosine [extracellular] -> inosine [cytoplasm]

306. r_1874_forward
   L-alanine [mitochondrion] -> L-alanine [cytoplasm]

307. r_1183_reverse
   H+ [cytoplasm] + L-alanine [cytoplasm] -> H+ [extracellular] + L-alanine [extracellular]
   Genes: BAP2 [YBR068C]

308. r_1183_forward
   H+ [extracellular] + L-alanine [extracellular] -> H+ [cytoplasm] + L-alanine [cytoplasm]
   Genes: BAP2 [YBR068C]

309. r_1183_reverse
   H+ [cytoplasm] + L-alanine [cytoplasm] -> H+ [extracellular] + L-alanine [extracellular]
   Genes: AGP1 [YCL025C]

310. r_1183_forward
   H+ [extracellular] + L-alanine [extracellular] -> H+ [cytoplasm] + L-alanine [cytoplasm]
   Genes: AGP1 [YCL025C]